Model Exported from COBRA Toolbox (emilpaulitz/PCM): MetaCyc:trans-lycopene biosynthesis II (oxygenic phototrophs and green sulfur bacteria)
Organism: an organism or community that the file does not name
3 reactions and 2 genes.

1. 7,9,7',9'-tetracis-lycopene cis-trans-isomerase, EC 5.2.1.13
   7,9,7',9'-tetracis-Lycopene + 8.28144 prot_Q9M9Y8 -> Lycopene  (chloroplast)
   Genes: At1g06820
   Note: Imported from aragem model, gpr from Uniprot

2. 9,15,9'-tricis-zeta-carotene cis-trans-isomerase, EC 5.2.1.12
   9,15,9'-tricis-zeta-Carotene + 1.42176 prot_Q9SAC0 -> 9,9'-dicis-zeta-Carotene  (chloroplast)
   Genes: At1g10830

3. 9,15,9'-tricis-zeta-carotene cis-trans-isomerase (reversible), EC 5.2.1.12
   9,9'-dicis-zeta-Carotene + 1.42176 prot_Q9SAC0 -> 9,15,9'-tricis-zeta-Carotene  (chloroplast)
   Genes: At1g10830